One subsystem of MYb535 (Mvgnu/glyclact), a genome-scale metabolic model of an organism or community that the file does not name: 145 reactions and 163 genes.
The model file names no subsystems; reactions are grouped by the subsystem or pathway that their identifiers have in BiGG, VMH, KEGG or MetaCyc, so a group may be only a fragment of its pathway.

1. P-aminobenzoyl-glutamate hydrolase
   4-aminobenzoyl-glutamate + H2O <-> 4-Aminobenzoate + L-Glutamate  (cytosol)
   Genes: OHGILKNJ_02105 and OHGILKNJ_02106

2. Dihydropteroate synthase, EC 2.5.1.15
   4-Aminobenzoate + 6-hydroxymethyl-dihydropterin pyrophosphate -> Dihydropteroate + Diphosphate  (cytosol)
   Genes: OHGILKNJ_01926

3. Dihydrofolate synthase, EC 6.3.2.12, 6.3.2.17
   ATP + Dihydropteroate + L-Glutamate -> ADP + 7,8-Dihydrofolate + H+ + Phosphate  (cytosol)
   Genes: OHGILKNJ_00758

4. Dihydrofolate reductase, EC 1.5.1.3
   7,8-Dihydrofolate + H+ + Nicotinamide adenine dinucleotide phosphate - reduced <-> Nicotinamide adenine dinucleotide phosphate + 5,6,7,8-Tetrahydrofolate  (cytosol)
   Genes: OHGILKNJ_04624

5. Gamma-glutamylcysteine synthetase, EC 6.3.2.2
   ATP + L-Cysteine + L-Glutamate -> ADP + Gamma-L-Glutamyl-L-cysteine + H+ + Phosphate  (cytosol)
   Genes: OHGILKNJ_01122

6. Glutathione synthetase, EC 6.3.2.3
   ATP + Gamma-L-Glutamyl-L-cysteine + Glycine -> ADP + Reduced glutathione + H+ + Phosphate  (cytosol)
   Genes: OHGILKNJ_02232

7. Formaldehyde glutathione ligase (spontaneous), EC 4.4.1.22
   Formaldehyde + Reduced glutathione <-> Hydroxymethylglutathione  (cytosol)
   Genes: none (spontaneous)

8. Formaldehyde dehydrogenase, EC 1.1.1.284
   Hydroxymethylglutathione + Nicotinamide adenine dinucleotide <-> S-Formylglutathione + H+ + Nicotinamide adenine dinucleotide - reduced  (cytosol)
   Genes: OHGILKNJ_04407

9. S-Formylglutathione hydralase, EC 3.1.2.12
   S-Formylglutathione + H2O -> Formate + Reduced glutathione + H+  (cytosol)
   Genes: OHGILKNJ_04408

10. Glutathione oxidoreductase, EC 1.8.1.7
   Oxidized glutathione + H+ + Nicotinamide adenine dinucleotide phosphate - reduced <-> 2 Reduced glutathione + Nicotinamide adenine dinucleotide phosphate  (cytosol)
   Genes: OHGILKNJ_00283

11. Glutamyl-tRNA synthetase, EC 6.1.1.17, 6.1.1.24
   ATP + L-Glutamate + TRNA (Glu) -> AMP + L-Glutamyl-tRNA(Glu) + Diphosphate  (cytosol)
   Genes: OHGILKNJ_00666 or OHGILKNJ_04501

12. Glutamyl-tRNA reductase, EC 1.2.1.70
   L-Glutamyl-tRNA(Glu) + H+ + Nicotinamide adenine dinucleotide phosphate - reduced -> L-Glutamate 1-semialdehyde + Nicotinamide adenine dinucleotide phosphate + TRNA (Glu)  (cytosol)
   Genes: OHGILKNJ_03356

13. Glutamate-1-semialdehyde aminotransferase, EC 5.4.3.8
   L-Glutamate 1-semialdehyde <-> 5-Amino-4-oxopentanoate  (cytosol)
   Genes: OHGILKNJ_04483

14. Porphobilinogen synthase, EC 4.2.1.24
   2 5-Amino-4-oxopentanoate -> 2 H2O + H+ + Porphobilinogen  (cytosol)
   Genes: OHGILKNJ_04057

15. Hydroxymethylbilane synthase, EC 2.5.1.61, 4.3.1.8
   H2O + 4 Porphobilinogen -> Hydroxymethylbilane + 4 Ammonium  (cytosol)
   Genes: OHGILKNJ_01517

16. Uroporphyrinogen-III synthase, EC 4.2.1.75
   Hydroxymethylbilane -> H2O + Uroporphyrinogen III  (cytosol)
   Genes: OHGILKNJ_01516

17. Uroporphyrinogen methyltransferase, EC 2.1.1.107
   2 S-Adenosyl-L-methionine + Uroporphyrinogen III -> 2 S-Adenosyl-L-homocysteine + Dihydrosirohydrochlorin + H+  (cytosol)
   Genes: OHGILKNJ_01171 or OHGILKNJ_01515 or OHGILKNJ_03382

18. Sirohydrochlorin dehydrogenase (NAD), EC 1.3.1.76
   Dihydrosirohydrochlorin + Nicotinamide adenine dinucleotide -> H+ + Nicotinamide adenine dinucleotide - reduced + Sirohydrochlorin  (cytosol)
   Genes: OHGILKNJ_01171

19. Sirohydrochlorin ferrochelatase, EC 4.99.1.4
   Fe2+ + Sirohydrochlorin -> 3 H+ + Siroheme  (cytosol)
   Genes: OHGILKNJ_01171 or OHGILKNJ_03382

20. Uroporphyrinogen decarboxylase (uroporphyrinogen III), EC 4.1.1.37
   4 H+ + Uroporphyrinogen III -> 4 CO2 + Coproporphyrinogen III  (cytosol)
   Genes: OHGILKNJ_01463

21. Coproporphyrinogen oxidase (O2 required), EC 1.3.3.3
   Coproporphyrinogen III + 2 H+ + O2 -> 2 CO2 + 2 H2O + Protoporphyrinogen IX  (cytosol)
   Genes: OHGILKNJ_00637

22. Protoporphyrinogen oxidase (aerobic), EC 1.3.3.4
   1.5 O2 + Protoporphyrinogen IX -> 3 H2O + Protoporphyrin  (cytosol)
   Genes: OHGILKNJ_00715 or OHGILKNJ_01514 or OHGILKNJ_01556

23. Ferrochelatase, EC 4.99.1.1
   Fe2+ + Protoporphyrin -> 2 H+ + Protoheme  (cytosol)
   Genes: OHGILKNJ_00642 or OHGILKNJ_02460 or OHGILKNJ_04083

24. Heme O synthase, EC 2.5.1.-
   Farnesyl diphosphate + H2O + Protoheme -> Heme O C49H56FeN4O5 + Diphosphate  (cytosol)
   Genes: OHGILKNJ_02398

25. Protoporphyrinogen oxidase (anaerobic), EC 1.3.3.4
   3 Fumarate + Protoporphyrinogen IX -> Protoporphyrin + 3 Succinate  (cytosol)
   Genes: OHGILKNJ_01556

26. Oxygen Independent coproporphyrinogen-III oxidase, EC 1.3.98.3, 1.3.99.22
   2 S-Adenosyl-L-methionine + Coproporphyrinogen III -> 2 CO2 + 2 5'-Deoxyadenosine + 2 L-Methionine + Protoporphyrinogen IX  (cytosol)
   Genes: OHGILKNJ_01291 or OHGILKNJ_02225

27. 5'-deoxyadenosine nuclosidase
   5'-Deoxyadenosine + H2O -> 5'-deoxyribose + Adenine  (cytosol)
   Genes: OHGILKNJ_04478

28. O-Phospho-4-hydroxy-L-threonine:2-oxoglutarate aminotransferase, EC 2.6.1.52
   L-Glutamate + 2-Oxo-3-hydroxy-4-phosphobutanoate <-> 2-Oxoglutarate + O-Phospho-4-hydroxy-L-threonine  (cytosol)
   Genes: OHGILKNJ_02906

29. 2-oxoglutarate decarboxylase, EC 4.1.1.71
   2-Oxoglutarate + H+ + Thiamine diphosphate -> CO2 + Succinate semialdehyde-thiamin diphosphate anion  (cytosol)
   Genes: OHGILKNJ_00796

30. 2-succinyl-6-hydroxy-2,4-cyclohexadiene 1-carboxylate synthase
   Isochorismate + Succinate semialdehyde-thiamin diphosphate anion -> 2-Succinyl-6-hydroxy-2,4-cyclohexadiene-1-carboxylate + Pyruvate + Thiamine diphosphate  (cytosol)
   Genes: OHGILKNJ_00796

31. O-succinylbenzoate-CoA synthase, EC 4.2.1.113
   2-Succinyl-6-hydroxy-2,4-cyclohexadiene-1-carboxylate -> H2O + O-Succinylbenzoate  (cytosol)
   Genes: OHGILKNJ_00799

32. O-succinylbenzoate-CoA ligase, EC 6.2.1.26
   ATP + Coenzyme A + O-Succinylbenzoate -> AMP + Diphosphate + O-Succinylbenzoyl-CoA  (cytosol)
   Genes: OHGILKNJ_00800

33. 1,4-dihydroxy-2-napthoyl-CoA synthase
   H+ + O-Succinylbenzoyl-CoA -> 1,4-dihydroxy-2-napthoyl-CoA + H2O  (cytosol)
   Genes: OHGILKNJ_00798

34. 1,4-dihydroxy-2-napthoyl-CoA thioesterase
   1,4-dihydroxy-2-napthoyl-CoA + H2O -> Coenzyme A + 1,4-Dihydroxy-2-naphthoate + H+  (cytosol)
   Genes: OHGILKNJ_02692 or OHGILKNJ_03020 or OHGILKNJ_03448

35. 1,4-dihydroxy-2-naphthoate octaprenyltransferase, EC 2.5.1.74
   1,4-Dihydroxy-2-naphthoate + H+ + All-trans-Octaprenyl diphosphate -> 2-Demethylmenaquinol 8 + CO2 + Diphosphate  (cytosol)
   Genes: OHGILKNJ_01390

36. S-adenosylmethione:2-demthylmenaquinole methyltransferase (menaquinone 8), EC 2.1.1.163
   2-Demethylmenaquinol 8 + S-Adenosyl-L-methionine -> S-Adenosyl-L-homocysteine + H+ + Menaquinol 8  (cytosol)
   Genes: OHGILKNJ_00495 or OHGILKNJ_01541

37. Naphthoate synthase, EC 4.1.3.36
   O-Succinylbenzoyl-CoA -> Coenzyme A + 1,4-Dihydroxy-2-naphthoate  (cytosol)
   Genes: OHGILKNJ_00798 or OHGILKNJ_04541

38. 1-deoxy-D-xylulose 5-phosphate synthase, EC 2.2.1.7
   Glyceraldehyde 3-phosphate + H+ + Pyruvate -> CO2 + 1-deoxy-D-xylulose 5-phosphate  (cytosol)
   Genes: OHGILKNJ_02389 or OHGILKNJ_03384

39. 1-deoxy-D-xylulose reductoisomerase, EC 1.1.1.267
   1-deoxy-D-xylulose 5-phosphate + H+ + Nicotinamide adenine dinucleotide phosphate - reduced -> 2-C-methyl-D-erythritol 4-phosphate + Nicotinamide adenine dinucleotide phosphate  (cytosol)
   Genes: OHGILKNJ_04466

40. 2-C-methyl-D-erythritol 4-phosphate cytidylyltransferase, EC 2.7.7.60
   2-C-methyl-D-erythritol 4-phosphate + CTP + H+ -> 4-(cytidine 5'-diphospho)-2-C-methyl-D-erythritol + Diphosphate  (cytosol)
   Genes: OHGILKNJ_01165

41. 4-(cytidine 5'-diphospho)-2-C-methyl-D-erythritol kinase, EC 2.7.1.148
   4-(cytidine 5'-diphospho)-2-C-methyl-D-erythritol + ATP -> 2-phospho-4-(cytidine 5'-diphospho)-2-C-methyl-D-erythritol + ADP + H+  (cytosol)
   Genes: OHGILKNJ_03354

42. 2-C-methyl-D-erythritol 2,4-cyclodiphosphate synthase, EC 4.6.1.12
   2-phospho-4-(cytidine 5'-diphospho)-2-C-methyl-D-erythritol -> 2-C-methyl-D-erythritol 2,4-cyclodiphosphate + CMP  (cytosol)
   Genes: OHGILKNJ_01164

43. 2C-methyl-D-erythritol 2,4 cyclodiphosphate dehydratase
   2-C-methyl-D-erythritol 2,4-cyclodiphosphate + Nicotinamide adenine dinucleotide - reduced -> 1-hydroxy-2-methyl-2-(E)-butenyl 4-diphosphate + H2O + Nicotinamide adenine dinucleotide  (cytosol)
   Genes: OHGILKNJ_00545

44. 1-hydroxy-2-methyl-2-(E)-butenyl 4-diphosphate reductase (dmpp), EC 1.17.1.2
   1-hydroxy-2-methyl-2-(E)-butenyl 4-diphosphate + H+ + Nicotinamide adenine dinucleotide - reduced -> Dimethylallyl diphosphate + H2O + Nicotinamide adenine dinucleotide  (cytosol)
   Genes: OHGILKNJ_02909 or OHGILKNJ_04641

45. Dimethylallyltranstransferase, EC 2.5.1.1
   Dimethylallyl diphosphate + Isopentenyl diphosphate -> Geranyl diphosphate + Diphosphate  (cytosol)
   Genes: OHGILKNJ_02390

46. Geranyltranstransferase, EC 2.5.1.10
   Geranyl diphosphate + Isopentenyl diphosphate -> Farnesyl diphosphate + Diphosphate  (cytosol)
   Genes: OHGILKNJ_02390

47. Octaprenyl pyrophosphate synthase, EC 2.5.1.90
   Farnesyl diphosphate + 5 Isopentenyl diphosphate -> All-trans-Octaprenyl diphosphate + 5 Diphosphate  (cytosol)
   Genes: OHGILKNJ_01908

48. Hydroxybenzoate octaprenyltransferase, EC 2.5.1.39
   4-Hydroxybenzoate + All-trans-Octaprenyl diphosphate -> 3-Octaprenyl-4-hydroxybenzoate + Diphosphate  (cytosol)
   Genes: OHGILKNJ_00199

49. Octaprenyl-hydroxybenzoate decarboxylase, EC 4.1.1.98
   3-Octaprenyl-4-hydroxybenzoate + H+ -> 2-Octaprenylphenol + CO2  (cytosol)
   Genes: OHGILKNJ_00762 or OHGILKNJ_01549 or (OHGILKNJ_00762 and OHGILKNJ_01549)

50. 2-Octaprenylphenol hydroxylase
   2-Octaprenylphenol + 0.5 O2 -> 2-Octaprenyl-6-hydroxyphenol  (cytosol)
   Genes: OHGILKNJ_01543

51. 2-Octaprenylphenol hydroxylase (NADPH)
   2-Octaprenylphenol + H+ + Nicotinamide adenine dinucleotide phosphate - reduced + O2 -> 2-Octaprenyl-6-hydroxyphenol + H2O + Nicotinamide adenine dinucleotide phosphate  (cytosol)
   Genes: OHGILKNJ_02259

52. Undecaprenyl diphosphate synthase, EC 2.5.1.31
   Farnesyl diphosphate + 8 Isopentenyl diphosphate + H+ -> 8 Diphosphate + Undecaprenyl diphosphate  (cytosol)
   Genes: OHGILKNJ_04465

53. Isopentenyl-diphosphate D-isomerase, EC 5.3.3.2
   Isopentenyl diphosphate <-> Dimethylallyl diphosphate  (cytosol)
   Genes: OHGILKNJ_00770 or OHGILKNJ_02792

54. 1-hydroxy-2-methyl-2-(E)-butenyl 4-diphosphate reductase (ipdp), EC 1.17.1.2
   1-hydroxy-2-methyl-2-(E)-butenyl 4-diphosphate + H+ + Nicotinamide adenine dinucleotide - reduced -> H2O + Isopentenyl diphosphate + Nicotinamide adenine dinucleotide  (cytosol)
   Genes: OHGILKNJ_02909 or OHGILKNJ_04641

55. Pyridoxine 5'-phosphate synthase
   1-deoxy-D-xylulose 5-phosphate + Nicotinamide adenine dinucleotide + O-Phospho-4-hydroxy-L-threonine -> CO2 + 2 H2O + H+ + Nicotinamide adenine dinucleotide - reduced + Pyridoxine 5'-phosphate + Phosphate  (cytosol)
   Genes: OHGILKNJ_04525 or OHGILKNJ_04620 or (OHGILKNJ_00507 and OHGILKNJ_04620)

56. Pyridoxine 5-phosphate phosphatase, EC 3.1.3.74
   H2O + Pyridoxine 5'-phosphate -> Phosphate + Pyridoxine  (cytosol)
   Genes: OHGILKNJ_02736

57. Thiazole phosphate synthesis
   ATP + L-Cysteine + 1-deoxy-D-xylulose 5-phosphate + L-Tyrosine -> 4-Hydroxy-benzyl alcohol + 4-Methyl-5-(2-phosphoethyl)-thiazole + L-Alanine + AMP + CO2 + H2O + H+ + Diphosphate  (cytosol)
   Genes: OHGILKNJ_00951 or OHGILKNJ_01207 or OHGILKNJ_02386 or (OHGILKNJ_00535 and OHGILKNJ_02392) or (OHGILKNJ_02392 and OHGILKNJ_02393) or (OHGILKNJ_00535 and OHGILKNJ_00952 and OHGILKNJ_02392) or (OHGILKNJ_00535 and OHGILKNJ_01207 and OHGILKNJ_02392)

58. Thiamine-phosphate diphosphorylase, EC 2.5.1.3
   2-Methyl-4-amino-5-hydroxymethylpyrimidine diphosphate + 4-Methyl-5-(2-phosphoethyl)-thiazole + H+ -> Diphosphate + Thiamin monophosphate  (cytosol)
   Genes: OHGILKNJ_01457

59. Thiamine-phosphate kinase, EC 2.7.4.16
   ATP + Thiamin monophosphate -> ADP + Thiamine diphosphate  (cytosol)
   Genes: OHGILKNJ_02386 or OHGILKNJ_02392

60. Thiamin pyrophosphatase, EC 3.6.1.-, 3.6.1.15
   H2O + Thiamine diphosphate -> H+ + Phosphate + Thiamin monophosphate  (cytosol)
   Genes: OHGILKNJ_03289

61. Alanine transaminase
   L-Alanine + Pyridoxal 5'-phosphate -> Pyridoxamine 5'-phosphate + Pyruvate  (cytosol)
   Genes: OHGILKNJ_00526 or OHGILKNJ_02881 or (OHGILKNJ_00526 and OHGILKNJ_02881)

62. Pyridoxamine 5'-phosphate oxidase, EC 1.4.3.5
   H2O + O2 + Pyridoxamine 5'-phosphate -> Hydrogen peroxide + Ammonium + Pyridoxal 5'-phosphate  (cytosol)

63. D-alanine transaminase
   D-Alanine + Pyridoxal 5'-phosphate -> Pyridoxamine 5'-phosphate + Pyruvate  (cytosol)
   Genes: OHGILKNJ_00526 or OHGILKNJ_02881 or (OHGILKNJ_00526 and OHGILKNJ_02881)

64. Pyridoxal 5-phosphate phosphatase, EC 3.1.3.74
   H2O + Pyridoxal 5'-phosphate -> Phosphate + Pyridoxal  (cytosol)
   Genes: OHGILKNJ_01532 or OHGILKNJ_02420 or OHGILKNJ_02650 or OHGILKNJ_02736

65. Biotin synthase (ala-L producing)
   L-Cysteine + Dethiobiotin <-> L-Alanine + Biotin + 2 H+  (cytosol)

66. Biotin synthase, EC 2.8.1.6
   Dethiobiotin + 2 Sulfur <-> Biotin + Hydrogen sulfide  (cytosol)

67. 2-succinyl-5-enolpyruvyl-6-hydroxy-3-cyclohexene-1-carboxylate synthase, EC 2.2.1.9
   2-Oxoglutarate + H+ + Isochorismate -> 2-succinyl-5-enolpyruvyl-6-hydroxy-3-cyclohexene-1-carboxylate + CO2  (cytosol)
   Genes: OHGILKNJ_00796

68. 2-succinyl-6-hydroxy-2,4-cyclohexadiene 1-carboxylate synthase, EC 4.2.99.20
   2-succinyl-5-enolpyruvyl-6-hydroxy-3-cyclohexene-1-carboxylate -> 2-Succinyl-6-hydroxy-2,4-cyclohexadiene-1-carboxylate + Pyruvate  (cytosol)
   Genes: OHGILKNJ_00797

69. 4-Hydroxy-L-threonine synthase, EC 4.2.3.1
   H2O + O-Phospho-4-hydroxy-L-threonine -> 4-Hydroxy-L-threonine + Phosphate  (cytosol)
   Genes: OHGILKNJ_04660

70. 4-Hydroxy-L-threonine kinase, EC 2.7.1
   4-Hydroxy-L-threonine + ATP -> ADP + H+ + O-Phospho-4-hydroxy-L-threonine  (cytosol)
   Genes: OHGILKNJ_04661

71. 4-amino-4-deoxychorismate synthase, EC 2.6.1.85
   Chorismate + L-Glutamine -> 4-amino-4-deoxychorismate + L-Glutamate  (cytosol)
   Genes: OHGILKNJ_00427 and OHGILKNJ_03951

72. 4-aminobenzoate synthase, EC 4.1.3.38
   4-amino-4-deoxychorismate -> 4-Aminobenzoate + H+ + Pyruvate  (cytosol)
   Genes: OHGILKNJ_00200 or OHGILKNJ_03090

73. S-adenosylmethione:2-demethylmenaquinone methyltransferase
   2-Demethylmenaquinone 8 + S-Adenosyl-L-methionine -> S-Adenosyl-L-homocysteine + H+ + Menaquinone 8  (cytosol)
   Genes: OHGILKNJ_01277 or OHGILKNJ_01541

74. L-aspartate oxidase
   L-Aspartate + Menaquinone 8 -> H+ + Iminoaspartate + Menaquinol 8  (cytosol)
   Genes: OHGILKNJ_00496

75. Quinolinate synthase, EC 2.5.1.72
   Dihydroxyacetone phosphate + Iminoaspartate -> 2 H2O + Phosphate + Quinolinate  (cytosol)
   Genes: OHGILKNJ_02719

76. Nicotinate-nucleotide diphosphorylase (carboxylating), EC 2.4.2.19
   2 H+ + 5-Phospho-alpha-D-ribose 1-diphosphate + Quinolinate -> CO2 + Nicotinate D-ribonucleotide + Diphosphate  (cytosol)
   Genes: OHGILKNJ_04568

77. 4-amino-2-methyl-5-phosphomethylpyrimidine synthetase
   5-amino-1-(5-phospho-D-ribosyl)imidazole + H2O + Nicotinamide adenine dinucleotide -> 4-Amino-2-methyl-5-phosphomethylpyrimidine + 2 Formate + 3 H+ + Nicotinamide adenine dinucleotide - reduced  (cytosol)
   Genes: OHGILKNJ_01458

78. Phosphomethylpyrimidine kinase, EC 2.7.4.7
   4-Amino-2-methyl-5-phosphomethylpyrimidine + ATP -> 2-Methyl-4-amino-5-hydroxymethylpyrimidine diphosphate + ADP  (cytosol)
   Genes: OHGILKNJ_04380

79. 2-Methyl-4-amino-5-hydroxymethylpyrimidine diphosphatase
   2-Methyl-4-amino-5-hydroxymethylpyrimidine diphosphate + H2O -> 4-Amino-2-methyl-5-phosphomethylpyrimidine + H+ + Phosphate  (cytosol)
   Genes: OHGILKNJ_02420 or OHGILKNJ_03289

80. Aspartate 1-decarboxylase, EC 4.1.1.11, 4.1.1.15
   L-Aspartate + H+ -> Beta-Alanine + CO2  (cytosol)
   Genes: OHGILKNJ_04506

81. Pantothenate synthase, EC 6.3.2.1
   Beta-Alanine + ATP + (R)-Pantoate -> AMP + H+ + (R)-Pantothenate + Diphosphate  (cytosol)
   Genes: OHGILKNJ_04505

82. Pantothenate kinase, EC 2.7.1.33
   ATP + (R)-Pantothenate -> D-4'-Phosphopantothenate + ADP + H+  (cytosol)
   Genes: OHGILKNJ_01436

83. Phosphopantothenate-cysteine ligase, EC 6.3.2.5
   D-4'-Phosphopantothenate + CTP + L-Cysteine -> N-((R)-4-Phosphopantothenoyl)-L-cysteine + CMP + H+ + Diphosphate  (cytosol)
   Genes: OHGILKNJ_01329

84. Phosphopantothenoylcysteine decarboxylase, EC 4.1.1.36
   N-((R)-4-Phosphopantothenoyl)-L-cysteine + H+ -> CO2 + Pantetheine 4'-phosphate  (cytosol)
   Genes: OHGILKNJ_01329

85. Pantetheine-phosphate adenylyltransferase, EC 2.7.7.3
   ATP + H+ + Pantetheine 4'-phosphate -> Dephospho-CoA + Diphosphate  (cytosol)
   Genes: OHGILKNJ_01334

86. Dephospho-CoA kinase, EC 2.7.1.24
   ATP + Dephospho-CoA -> ADP + Coenzyme A + H+  (cytosol)
   Genes: OHGILKNJ_04573

87. L-aspartate oxidase
   L-Aspartate + Ubiquinone-8 -> H+ + Iminoaspartate + Ubiquinol-8  (cytosol)
   Genes: OHGILKNJ_00496

88. L-aspartate oxidase, EC 1.5.99
   L-Aspartate + Fumarate -> H+ + Iminoaspartate + Succinate  (cytosol)
   Genes: OHGILKNJ_00496

89. L-aspartate oxidase, EC 1.4.3.16
   L-Aspartate + O2 -> Hydrogen peroxide + H+ + Iminoaspartate  (cytosol)
   Genes: OHGILKNJ_00496

90. Biotin synthase, EC 2.8.1.6
   S-Adenosyl-L-methionine + Dethiobiotin + Sulfur -> Biotin + 5'-Deoxyadenosine + H+ + L-Methionine  (cytosol)
   Genes: OHGILKNJ_02748

91. Chorismate pyruvate lyase, EC 4.1.3.40
   Chorismate -> 4-Hydroxybenzoate + Pyruvate  (cytosol)
   Genes: OHGILKNJ_00200 or OHGILKNJ_03090

92. 3,4-Dihydroxy-2-butanone-4-phosphate synthase, EC 4.1.99.12
   D-Ribulose 5-phosphate -> 3,4-dihydroxy-2-butanone 4-phosphate + Formate  (cytosol)
   Genes: OHGILKNJ_02033

93. Riboflavin synthase, EC 2.5.1.78, 2.5.1.9
   4-(1-D-Ribitylamino)-5-aminouracil + 3,4-dihydroxy-2-butanone 4-phosphate -> 6,7-Dimethyl-8-(1-D-ribityl)lumazine + 2 H2O + Phosphate  (cytosol)
   Genes: OHGILKNJ_02384 or OHGILKNJ_03465

94. Riboflavin synthase, EC 2.5.1.9
   2 6,7-Dimethyl-8-(1-D-ribityl)lumazine -> 4-(1-D-Ribitylamino)-5-aminouracil + Riboflavin C17H20N4O6  (cytosol)
   Genes: OHGILKNJ_02384 or OHGILKNJ_03465

95. Flavin reductase, EC 1.5.1.30, 1.5.1.41
   H+ + Nicotinamide adenine dinucleotide phosphate - reduced + Riboflavin C17H20N4O6 -> Nicotinamide adenine dinucleotide phosphate + Reduced riboflavin  (cytosol)
   Genes: OHGILKNJ_01550 or (OHGILKNJ_01175 and OHGILKNJ_01176)

96. Flavin reductase (NAD), EC 1.5.1.36, 1.5.1.41
   H+ + Nicotinamide adenine dinucleotide - reduced + Riboflavin C17H20N4O6 -> Nicotinamide adenine dinucleotide + Reduced riboflavin  (cytosol)
   Genes: OHGILKNJ_01550

97. Riboflavin kinase, EC 2.7.1.26
   ATP + Riboflavin C17H20N4O6 -> ADP + FMN C17H19N4O9P + H+  (cytosol)
   Genes: OHGILKNJ_04645

98. FMN adenylyltransferase, EC 2.7.7.2
   ATP + FMN C17H19N4O9P + H+ -> Flavin adenine dinucleotide oxidized + Diphosphate  (cytosol)
   Genes: OHGILKNJ_00801 or OHGILKNJ_04645

99. FMN reductase, EC 1.5.1.-, 1.5.1.36, 1.5.1.39, 1.5.1.41, 1.5.1.42
   FMN C17H19N4O9P + H+ + Nicotinamide adenine dinucleotide - reduced -> Reduced FMN + Nicotinamide adenine dinucleotide  (cytosol)
   Genes: OHGILKNJ_01550 or OHGILKNJ_02935

100. FMN reductase, EC 1.5.1.-, 1.5.1.38, 1.5.1.39
   FMN C17H19N4O9P + H+ + Nicotinamide adenine dinucleotide phosphate - reduced -> Reduced FMN + Nicotinamide adenine dinucleotide phosphate  (cytosol)
   Genes: OHGILKNJ_01550 or OHGILKNJ_02935 or (OHGILKNJ_01175 and OHGILKNJ_01176)

101. 2 3 dihydroxybenzoylserine hydrolase
   2,3-dihydroxybenzoylserine + H2O -> 2,3-Dihydroxybenzoate + L-Serine  (cytosol)

102. 2,3-dihydro-2,3-dihydroxybenzoate dehydrogenase, EC 1.3.1.28
   2,3-Dihydro-2,3-dihydroxybenzoate + Nicotinamide adenine dinucleotide <-> 2,3-Dihydroxybenzoate + H+ + Nicotinamide adenine dinucleotide - reduced  (cytosol)
   Genes: OHGILKNJ_01914 or OHGILKNJ_02801 or OHGILKNJ_03026

103. 2,3-dihydroxybenzoate adenylate synthase, EC 2.7.7.58
   2,3-Dihydroxybenzoate + ATP + H+ -> (2,3-Dihydroxybenzoyl)adenylate + Diphosphate  (cytosol)
   Genes: OHGILKNJ_01035 or OHGILKNJ_01916

104. Enterochelin synthase
   3 (2,3-Dihydroxybenzoyl)adenylate + 3 L-seryl-AMP -> 6 AMP + Enterochelin + 10 H+  (cytosol)
   Genes: OHGILKNJ_00831

105. (L-seryl)adenylate synthase
   ATP + H+ + L-Serine <-> Diphosphate + L-seryl-AMP  (cytosol)
   Genes: OHGILKNJ_03248

106. Erythrose 4-phosphate dehydrogenase, EC 1.2.1.72
   D-Erythrose 4-phosphate + H2O + Nicotinamide adenine dinucleotide <-> 4-Phospho-D-erythronate + 2 H+ + Nicotinamide adenine dinucleotide - reduced  (cytosol)
   Genes: OHGILKNJ_02243 or OHGILKNJ_03922

107. Erythronate 4-phosphate (4per) dehydrogenase, EC 1.1.1.290
   4-Phospho-D-erythronate + Nicotinamide adenine dinucleotide <-> H+ + Nicotinamide adenine dinucleotide - reduced + 2-Oxo-3-hydroxy-4-phosphobutanoate  (cytosol)
   Genes: OHGILKNJ_00753

108. FAD reductase, EC 1.5.1.36, 1.5.1.37, 1.5.1.45
   Flavin adenine dinucleotide oxidized + H+ + Nicotinamide adenine dinucleotide - reduced -> Flavin adenine dinucleotide reduced + Nicotinamide adenine dinucleotide  (cytosol)
   Genes: OHGILKNJ_01550

109. FAD reductase, EC 1.5.1.30, 1.5.1.45
   Flavin adenine dinucleotide oxidized + H+ + Nicotinamide adenine dinucleotide phosphate - reduced -> Flavin adenine dinucleotide reduced + Nicotinamide adenine dinucleotide phosphate  (cytosol)
   Genes: OHGILKNJ_01175 and OHGILKNJ_01176

110. Fe(III) reduction
   Flavin adenine dinucleotide reduced + 2 Iron (Fe3+) -> Flavin adenine dinucleotide oxidized + 2 Fe2+ + 2 H+  (cytosol)
   Genes: OHGILKNJ_01550

111. GDP diphosphokinase, EC 2.7.6.5
   ATP + GDP -> AMP + H+ + Guanosine 3',5'-bis(diphosphate)  (cytosol)
   Genes: OHGILKNJ_01190 or OHGILKNJ_01312 or OHGILKNJ_01626

112. Guanosine-3',5'-bis(diphosphate) 3'-diphosphatase, EC 3.1.7.2
   H2O + Guanosine 3',5'-bis(diphosphate) -> GDP + Diphosphate  (cytosol)
   Genes: OHGILKNJ_01312 or OHGILKNJ_01626

113. Glutathione hydralase (periplasmic), EC 3.4.19.13
   Reduced glutathione + H2O -> Cys Gly + L-Glutamate  (periplasm)
   Genes: OHGILKNJ_00372

114. GTP cyclohydrolase I, EC 3.5.4.16
   GTP + H2O -> 2-Amino-4-hydroxy-6-(erythro-1,2,3-trihydroxypropyl)dihydropteridine triphosphate + Formate + H+  (cytosol)
   Genes: OHGILKNJ_04404

115. Dihydroneopterin triphosphate pyrophosphatase, EC 3.6.1.67
   2-Amino-4-hydroxy-6-(erythro-1,2,3-trihydroxypropyl)dihydropteridine triphosphate + H2O -> Dihydroneopterin monophosphate + H+ + Diphosphate  (cytosol)
   Genes: OHGILKNJ_01226 or OHGILKNJ_01529 or OHGILKNJ_04009 or OHGILKNJ_04576

116. Dihydroneopterin monophosphate dephosphorylase, EC 3.6.1.-
   Dihydroneopterin monophosphate + H2O -> Dihydroneopterin + Phosphate  (cytosol)
   Genes: OHGILKNJ_01226 or OHGILKNJ_01529 or OHGILKNJ_04077

117. Dihydroneopterin aldolase reversible, EC 4.1.2.25
   Dihydroneopterin <-> 6-hydroxymethyl dihydropterin + Glycolaldehyde  (cytosol)
   Genes: OHGILKNJ_02024

118. 6-hydroxymethyl-dihydropterin pyrophosphokinase, EC 2.7.6.3
   6-hydroxymethyl dihydropterin + ATP -> 6-hydroxymethyl-dihydropterin pyrophosphate + AMP + H+  (cytosol)
   Genes: OHGILKNJ_04503

119. GTP cyclohydrolase II (25drapp), EC 3.5.4.25
   GTP + 3 H2O -> 2,5-Diamino-6-(ribosylamino)-4-(3H)-pyrimidinone 5'-phosphate + Formate + 2 H+ + Diphosphate  (cytosol)
   Genes: OHGILKNJ_03853

120. Diaminohydroxyphosphoribosylaminopryrimidine deaminase (25drapp), EC 3.5.4.26
   2,5-Diamino-6-(ribosylamino)-4-(3H)-pyrimidinone 5'-phosphate + H2O + H+ -> 5-Amino-6-(5'-phosphoribosylamino)uracil + Ammonium  (cytosol)
   Genes: OHGILKNJ_02383

121. 5-amino-6-(5-phosphoribosylamino)uracil reductase, EC 1.1.1.193
   5-Amino-6-(5'-phosphoribosylamino)uracil + H+ + Nicotinamide adenine dinucleotide phosphate - reduced -> 5-Amino-6-(5'-phosphoribitylamino)uracil + Nicotinamide adenine dinucleotide phosphate  (cytosol)
   Genes: OHGILKNJ_02383

122. Pyrimidine phosphatase, EC 3.1.3.-, 3.1.3.104
   5-Amino-6-(5'-phosphoribitylamino)uracil + H2O -> 4-(1-D-Ribitylamino)-5-aminouracil + Phosphate  (cytosol)
   Genes: OHGILKNJ_00103 or OHGILKNJ_00213 or OHGILKNJ_01523

123. GTP diphosphokinase, EC 2.7.6.5
   ATP + GTP -> AMP + Guanosine 3'-diphosphate 5'-triphosphate + H+  (cytosol)
   Genes: OHGILKNJ_00862 or OHGILKNJ_01190 or OHGILKNJ_01626

124. Guanosine 3'-diphosphate 5'-triphosphate 3'-diphosphatase, EC 3.1.7.2
   Guanosine 3'-diphosphate 5'-triphosphate + H2O -> GTP + Diphosphate  (cytosol)
   Genes: OHGILKNJ_01312

125. Guanosine-5'-triphosphate,3'-diphosphate diphosphatase, EC 3.6.1.11, 3.6.1.40
   Guanosine 3'-diphosphate 5'-triphosphate + H2O -> H+ + Phosphate + Guanosine 3',5'-bis(diphosphate)  (cytosol)
   Genes: OHGILKNJ_00583 or OHGILKNJ_01487

126. Hydroxyethylthiazole kinase, EC 2.7.1.50
   4-Methyl-5-(2-hydroxyethyl)-thiazole + ATP -> 4-Methyl-5-(2-phosphoethyl)-thiazole + ADP + H+  (cytosol)
   Genes: OHGILKNJ_04381

127. Hydroxymethylpyrimidine kinase (ATP), EC 2.7.1.49
   4-Amino-5-hydroxymethyl-2-methylpyrimidine + ATP -> 4-Amino-2-methyl-5-phosphomethylpyrimidine + ADP + H+  (cytosol)
   Genes: OHGILKNJ_00655 or OHGILKNJ_04380

128. Isochorismate synthase, EC 5.4.4.2
   Chorismate <-> Isochorismate  (cytosol)
   Genes: OHGILKNJ_00795

129. Isochorismatase, EC 3.3.2.1
   H2O + Isochorismate -> 2,3-Dihydro-2,3-dihydroxybenzoate + Pyruvate  (cytosol)
   Genes: OHGILKNJ_01577 or OHGILKNJ_01915 or OHGILKNJ_04011

130. Lipoate-ATP adenylate transferase, EC 2.7.7.63, 6.3.1.20
   ATP + Lipoate + H+ -> Lipoyl-AMP + Diphosphate  (cytosol)
   Genes: OHGILKNJ_03665

131. Lipoyl-adenylate protein ligase
   Lipoyl-AMP -> AMP + Lipoate (protein bound)  (cytosol)
   Genes: OHGILKNJ_03665

132. L threonine kinase, EC 2.7.1.177
   ATP + L-Threonine -> ADP + H+ + L-Threonine O-3-phosphate  (cytosol)
   Genes: OHGILKNJ_03370

133. 3-methyl-2-oxobutanoate hydroxymethyltransferase, EC 2.1.2.11
   3-Methyl-2-oxobutanoate + H2O + 5,10-Methylenetetrahydrofolate -> 2-Dehydropantoate + 5,6,7,8-Tetrahydrofolate  (cytosol)
   Genes: OHGILKNJ_04504

134. 2-dehydropantoate 2-reductase, EC 1.1.1.169
   2-Dehydropantoate + H+ + Nicotinamide adenine dinucleotide phosphate - reduced -> Nicotinamide adenine dinucleotide phosphate + (R)-Pantoate  (cytosol)
   Genes: OHGILKNJ_01484 or OHGILKNJ_02394

135. NAD diphosphatase, EC 3.6.1.22, 3.6.1.9
   H2O + Nicotinamide adenine dinucleotide -> AMP + 2 H+ + NMN  (cytosol)
   Genes: OHGILKNJ_00657 or OHGILKNJ_01461

136. Nicotinamide-nucleotide adenylyltransferase, EC 2.7.7.1, 2.7.7.18
   ATP + H+ + NMN -> Nicotinamide adenine dinucleotide + Diphosphate  (cytosol)
   Genes: OHGILKNJ_02627 or OHGILKNJ_04688

137. Nicotinamide-nucleotide amidase, EC 3.5.1.42
   H2O + NMN -> Ammonium + Nicotinate D-ribonucleotide  (cytosol)
   Genes: OHGILKNJ_01134

138. NMN nucleosidase, EC 3.2.2.14
   H2O + NMN -> H+ + Nicotinamide + Alpha-D-Ribose 5-phosphate  (cytosol)
   Genes: OHGILKNJ_04724

139. Nicotinamidase, EC 3.5.1.19
   H2O + Nicotinamide -> Nicotinate + Ammonium  (cytosol)
   Genes: OHGILKNJ_03919

140. Nicotinic acid mononucleotide pyrophosphorylase, EC 6.3.4.21
   ATP + H2O + Nicotinate + 5-Phospho-alpha-D-ribose 1-diphosphate -> ADP + Nicotinate D-ribonucleotide + Phosphate + Diphosphate  (cytosol)
   Genes: OHGILKNJ_02929

141. NAD kinase, EC 2.7.1.23
   ATP + Nicotinamide adenine dinucleotide -> ADP + H+ + Nicotinamide adenine dinucleotide phosphate  (cytosol)
   Genes: OHGILKNJ_00489

142. NAD synthase (nh3), EC 6.3.1.5, 6.3.5.1
   ATP + Deamino-NAD+ + Ammonium -> AMP + H+ + Nicotinamide adenine dinucleotide + Diphosphate  (cytosol)
   Genes: OHGILKNJ_03405

143. Nmn hydrolysis, EC 3.1.3.-, 3.1.3.5
   H2O + NMN -> Phosphate + N Ribosylnicotinamide  (extracellular space)
   Genes: OHGILKNJ_01177

144. Ribosylnicotinamide kinase, EC 2.7.1.22
   ATP + N Ribosylnicotinamide -> ADP + H+ + NMN  (cytosol)
   Genes: OHGILKNJ_04688

145. Thiamine kinase, EC 2.7.1.89
   ATP + Thiamin -> ADP + H+ + Thiamin monophosphate  (cytosol)
   Genes: OHGILKNJ_03101

Subsystem: Cofactor and Prosthetic Group Biosynthesis